ansatrienin biosynthesis in an organism or community that the file does not name
Subsystem of GCA_900106755.1 (dienerlab/2026_strain_course), a genome-scale metabolic model of an organism or community that the file does not name. It holds 6 reactions and 3 genes.

1. alanine racemase (rxn00283_c0), EC 5.1.1.10, 5.1.1.1
   L-Alanine <-> D-Alanine  (cytosol)
   Genes: FNNN01000001_1_110 or FNNN01000001_1_74 or FNNN01000013_1_87
   KEGG R00401; MetaNetX MNXR95693

2. glutamine racemase (rxn00417_c0), EC 5.1.1.10, 5.1.1.1
   L-Glutamine <-> D-Glutamine  (cytosol)
   Genes: FNNN01000001_1_110 or FNNN01000001_1_74 or FNNN01000013_1_87
   KEGG R00579; MetaNetX MNXR106589

3. serine racemase (rxn00425_c0), EC 5.1.1.10, 5.1.1.1
   L-Serine <-> D-Serine  (cytosol)
   Genes: FNNN01000001_1_110 or FNNN01000001_1_74 or FNNN01000013_1_87
   KEGG R00589; MetaNetX MNXR104348

4. ornithine racemase (rxn00472_c0), EC 5.1.1.10, 5.1.1.1
   Ornithine <-> D-Ornithine  (cytosol)
   Genes: FNNN01000001_1_110 or FNNN01000001_1_74 or FNNN01000013_1_87
   KEGG R00672; MetaNetX MNXR106636

5. 2-Amino-3-mercaptopropionic acid racemase (rxn00652_c0), EC 5.1.1.10, 5.1.1.1
   L-Cysteine <-> D-Cysteine  (cytosol)
   Genes: FNNN01000001_1_110 or FNNN01000001_1_74 or FNNN01000013_1_87
   KEGG R00903; MetaNetX MNXR106740

6. amino-acid racemase (rxn05955_c0), EC 5.1.1.10, 5.1.1.1
   L-Amino acid <-> D-Amino acid  (cytosol)
   Genes: FNNN01000001_1_110 or FNNN01000001_1_74 or FNNN01000013_1_87
   KEGG R01265; MetaNetX MNXR106895